A KEGG organism pathway
Organism: Microbulbifer sp. GL-2 (Prokaryotes > Bacteria > other Gammaproteobacteria > Microbulbifer)
Projected from a reference pathway through KEGG orthologs, so not all of it need apply to this organism.

[Reactions]
  D-Glucose 1-phosphate => dTDP-glucose. dTTP + D-Glucose 1-phosphate <=> Diphosphate + dTDP-glucose (R02328, EC 2.7.7.24). Catalysed by glucose-1-phosphate thymidylyltransferase: rmlA (GL2_04700).
  dTDP-glucose => dTDP-4-oxo-6-deoxy-D-glucose. dTDP-glucose <=> dTDP-4-oxo-6-deoxy-D-glucose + H2O (R06513, EC 4.2.1.46). Catalysed by dTDP-glucose 4,6-dehydratase: rfbB (GL2_04670).

The pathway described above: Acarbose and validamycin biosynthesis - Microbulbifer sp. GL-2
KEGG pathway micz00525
Class: Metabolism > Biosynthesis of other secondary metabolites
